Lactobacillus paracollinoides strain TMW 1.1995 (Tjmoutinho/Lactobacillus): Thiamine metabolism
Organism: Secundilactobacillus paracollinoides
7 reactions and 8 genes.
The model file names no subsystems; reactions are grouped by the subsystem or pathway that their identifiers have in BiGG, VMH, KEGG or MetaCyc, so a group may be only a fragment of its pathway.

reaction | equation | compartment | EC | gene rule | PMID
rxn00440_c: ATP:thiamine diphosphotransferase | ATP + Thiamin <-> AMP + TPP + H+ | cytosol | 2.7.6.2 | 240427_._21_._peg_._2894 | -
rxn00438_c: ATP:thiamin-phosphate phosphotransferase | ATP + H+ + Thiamine phosphate <-> ADP + TPP | cytosol | 2.7.4.16 | 240427_._21_._peg_._2864 | -
rxn01537_c: Thiamin hydrolase | H2O + Thiamin -> H+ + Toxopyrimidine + 4-Methyl-5--2-hydroxyethyl-thiazole | cytosol | 3.5.99.2 | 240427_._21_._peg_._2263 | -
rxn02484_c: ATP:4-amino-5-hydroxymethyl-2-methylpyrimidine 5-phosphotransferase | ATP + Toxopyrimidine <-> ADP + H+ + 4-Amino-5-phosphomethyl-2-methylpyrimidine | cytosol | 2.7.1.49 | 240427_._21_._peg_._500 or 240427_._21_._peg_._501 | -
rxn03108_c: ATP:4-amino-2-methyl-5-phosphomethylpyrimidine phosphotransferase | ATP + H+ + 4-Amino-5-phosphomethyl-2-methylpyrimidine <-> ADP + 4-Amino-2-methyl-5-diphosphomethylpyrimidine | cytosol | 2.7.4.7 | 240427_._21_._peg_._500 or 240427_._21_._peg_._501 | -
rxn02305_c: 2-methyl-4-amino-5-hydroxymethylpyrimidine-diphosphate:4-methyl-5-(2-phosphoethyl)-thiazole 2-methyl-4-aminopyridine-5-methenyltransferase | 4-Methyl-5--2-phosphoethyl-thiazole + 4-Amino-2-methyl-5-diphosphomethylpyrimidine <-> PPi + Thiamine phosphate | cytosol | 2.5.1.3 | 240427_._21_._peg_._499 or 240427_._21_._peg_._607 | -
rxn03075_c: ATP:4-methyl-5-(2-hydroxyethyl)-thiazole 2-phosphotransferase | ATP + 4-Methyl-5--2-hydroxyethyl-thiazole <-> ADP + H+ + 4-Methyl-5--2-phosphoethyl-thiazole | cytosol | 2.7.1.50 | 240427_._21_._peg_._502 | -

Genes: 240427_._21_._peg_._499, 240427_._21_._peg_._607, 240427_._21_._peg_._500, 240427_._21_._peg_._501, 240427_._21_._peg_._2894, 240427_._21_._peg_._2263, 240427_._21_._peg_._502, 240427_._21_._peg_._2864